One subsystem of Model Exported from COBRA Toolbox (emilpaulitz/PCM), a genome-scale metabolic model of an organism or community that the file does not name: 3 reactions and 4 genes.

- L-Ornithine + Carbamoyl phosphate <-> Orthophosphate + L-Citrulline in the chloroplast. Carbamoyl-phosphate:L-ornithine carbamoyltransferase (EC 2.1.3.3), encoded by ATZin9_1G67130. Rhea 19513, 19514; KEGG R01398; MetaNetX MNXR102137.
- H2O, water + 2 Adenosine 5-triphosphate + Glutamine + Bicarbonate -> 2 Adenosine 5-diphosphate + Orthophosphate + Glutamate + 2 H+, proton + Carbamoyl phosphate in the chloroplast. CBP synthase (EC 6.3.5.5), encoded by ATZin9_1G36540 and ATZin9_3G36680. Rhea 18633, 18634; KEGG R00575; MetaNetX MNXR96485.
- Adenosine 5-triphosphate + Ammonia + Glutamate -> Adenosine 5-diphosphate + Orthophosphate + Glutamine + H+, proton in the chloroplast. Gln synthetase (EC 6.3.1.2), encoded by ATZin9_5G35620. Rhea 16169, 16170; KEGG R00253; MetaNetX MNXR100024.

Subsystem: MetaCyc:ornithine-citrulline shuttle